One subsystem of CC (cumbof/muODE), a genome-scale metabolic model of an organism or community that the file does not name: 5 reactions and 5 genes.

1. hydrogen-carbonate:L-glutamine amido-ligase (ADP-forming, carbamate-phosphorylating), EC 6.3.5.5
   H2O + 2 ATP + L-Glutamine + H2CO3 → Phosphate + 2 H+ + 2 ADP + L-Glutamate + Carbamoylphosphate  (cytosol)
   Genes: CP102277_1_1804 and CP102277_1_1805

2. Carbamoyl-phosphate:L-ornithine carbamoyltransferase, EC 2.1.3.3
   Carbamoylphosphate + Ornithine → Phosphate + H+ + Citrulline  (cytosol)
   Genes: CP102277_1_389

3. L-Citrulline:L-aspartate ligase (AMP-forming), EC 6.3.4.5
   ATP + L-Aspartate + Citrulline → PPi + 2 H+ + AMP + L-Argininosuccinate  (cytosol)
   Genes: CP102277_1_2085

4. 2-(Nomega-L-arginino)succinate arginine-lyase (fumarate-forming), EC 4.3.2.1
   L-Argininosuccinate ⇌ Fumarate + L-Arginine  (cytosol)
   Genes: CP102277_1_1303

5. rxn07456, EC 6.3.5.5
   2 ATP + H2CO3 + NH3 → Phosphate + 2 H+ + 2 ADP + Carbamoylphosphate  (cytosol)
   Genes: CP102277_1_1804 and CP102277_1_1805

Genes: CP102277_1_1804, CP102277_1_1805, CP102277_1_1303, CP102277_1_389, CP102277_1_2085

Subsystem: L-arginine biosynthesis IV (archaebacteria)